Lactobacillus brevis WK12 (Tjmoutinho/Lactobacillus): Citrate cycle (TCA cycle)
Organism: Levilactobacillus brevis
3 reactions and 2 genes.
The model file names no subsystems; reactions are grouped by the subsystem or pathway that their identifiers have in BiGG, VMH, KEGG or MetaCyc, so a group may be only a fragment of its pathway.

1. (S)-malate hydro-lyase (fumarate-forming) (rxn00799_c), EC 4.2.1.2
   L-Malate ⇌ H2O + Fumarate  (cytosol)
   Genes: 1580__SBML_DOT1SBML_DOT__peg_._955

2. 3-Carboxy-1-hydroxypropyl-ThPP:lipoamde (rxn02376_c), EC 1.2.4.2
   Lipoamide + 3-Carboxy-1-hydroxypropyl-ThPP ⇌ TPP + S-Succinyldihydrolipoamide  (cytosol)
   Genes: 1580__SBML_DOT1SBML_DOT__peg_._161

3. 2-Oxoglutarate:Thiamin diphosphate 2-oxidoreductase(decarboxylating (rxn00441_c), EC 1.2.4.2
   2-Oxoglutarate + TPP + H+ → CO2 + 3-Carboxy-1-hydroxypropyl-ThPP  (cytosol)
   Genes: 1580__SBML_DOT1SBML_DOT__peg_._161